One subsystem of 203.100 (emmamglass/PATHGENN), a genome-scale metabolic model of Campylobacter rectus: 59 reactions and 54 genes.
The model file names no subsystems; reactions are grouped by the subsystem or pathway that their identifiers have in BiGG, VMH, KEGG or MetaCyc, so a group may be only a fragment of its pathway.
The model names genes by KEGG entries, such as hvn:EI420_13945. These are probably homologs, not this organism's own genes.

reaction | equation | compartment | EC | gene rule | PMID
5'-Nucleotidase | H2O + AMP -> Adenosine + Phosphate | cytosol | 3.1.3.5 | hvn:EI420_13945 or bih:BIP78_1623 or crx:CRECT_2103 | -
2'-Deoxyadenosine 5'-monophosphate phosphohydrolase | dAMP + H2O -> Deoxyadenosine + Phosphate | cytosol | 3.1.3.5 | hvn:EI420_13945 or bih:BIP78_1623 or crx:CRECT_2103 or fsa:C5Q98_00870 | -
2'-Deoxyguanosine 5'-diphosphate:oxidized-thioredoxin | GDP + trdrd <-> H2O + dGDP + trdox | cytosol | 1.17.4.1 | pdn:HMPREF9137_0548 or crx:CRECT_0014 or crx:CRECT_2379 | -
Dgmp Phosphotransferase | ATP + H+ + dGMP <-> dGDP + ADP | cytosol | 2.7.4.12, 2.7.4.8 | crx:CRECT_1767 | -
Dgdp Phosphotransferase | ATP + dGDP <-> dGTP + ADP | cytosol | 2.7.4.6 | crx:CRECT_2060 | -
dATP:pyruvate O2-phosphotransferase | Phosphoenolpyruvate + H+ + dGDP <-> Pyruvate + dGTP | cytosol | 2.7.1.40 | crx:CRECT_0456 | -
GTP:pyruvate 2-O-phosphotransferase | GDP + Phosphoenolpyruvate + H+ <-> Pyruvate + GTP | cytosol | 2.7.1.40 | crx:CRECT_0456 | -
dATP:pyruvate 2-O-phosphotransferase | Phosphoenolpyruvate + H+ + dADP <-> Pyruvate + dATP | cytosol | 2.7.1.40 | crx:CRECT_0456 | -
Dadp Phosphotransferase | ATP + dADP <-> dATP + ADP | cytosol | 2.7.4.6 | crx:CRECT_2060 | -
2'-Deoxyguanosine 5'-triphosphate diphosphohydrolase | H2O + dGTP -> PPi + 2 H+ + dGMP | cytosol | 3.6.1.-, 3.6.1.19 | crx:CRECT_0316 | -
2'-Deoxyguanosine 5'-monophosphate phosphohydrolase | dGMP + H2O -> Deoxyguanosine + Phosphate | cytosol | 3.1.3.5 | hvn:EI420_13945 or bih:BIP78_1623 or crx:CRECT_2103 or fsa:C5Q98_00870 | -
2'-Deoxyadenosine 5'-diphosphate:oxidized-thioredoxin | ADP + trdrd <-> dADP + H2O + trdox | cytosol | 1.17.4.1 | pdn:HMPREF9137_0548 or crx:CRECT_0014 or crx:CRECT_2379 | -
Atp:Damp Phosphotransferase | ATP + H+ + dAMP <-> ADP + dADP | cytosol | 2.7.4.11, 2.7.4.3 | crx:CRECT_1592 | -
Sulfate Adenylyltransferase | PPi + APS -> Sulfate + ATP | cytosol | 2.7.7.4 | ccoi:YSU_00810 or bra:BRADO1063 or ksc:CD178_02331 or pmob:HG718_01310 or crx:CRECT_0648 or cac:CA_C0110 or taz:TREAZ_1731 or boi:BLM15_06860 | -
Adenylylsulfate Kinase | ATP + APS <-> ADP + 3-phosphoadenylylsulfate + H+ | cytosol | 2.7.1.25 | bra:BRADO1063 or ksc:CD178_02331 or pmob:HG718_01310 or taz:TREAZ_1731 or boi:BLM15_06860 | -
Xmp:Pyrophosphate Phosphoribosyltransferase | XAN + PRPP -> PPi + H+ + XMP | cytosol | 2.4.2.22, 2.4.2.8 | crx:CRECT_0726 | -
Xanthosine 5'-Phosphate Phosphohydrolase | XMP + H2O -> Xanthosine + Phosphate | cytosol | 3.1.3.5 | hvn:EI420_13945 or bih:BIP78_1623 or crx:CRECT_2103 | -
IMP dehydrogenase | H2O + NAD + IMP <-> NADH + H+ + XMP | cytosol | 1.1.1.205 | crx:CRECT_1053 | -
Gmp Synthetase | ATP + NH3 + XMP -> PPi + AMP + 3 H+ + GMP | cytosol | 6.3.4.1, 6.3.5.2 | crx:CRECT_0465 | -
5'-AMP nucleotidase | GMP + H2O <-> Guanosine + Phosphate | cytosol | 3.1.3.5 | hvn:EI420_13945 or bih:BIP78_1623 or crx:CRECT_2103 | -
Guanylate Kinase | ATP + H+ + GMP <-> GDP + ADP | cytosol | 2.7.4.8 | crx:CRECT_1767 | -
GMP synthase | H2O + ATP + L-Glutamine + XMP -> PPi + AMP + L-Glutamate + 3 H+ + GMP | cytosol | 6.3.5.2 | crx:CRECT_0465 | -
Diphosphate 5-Phospho-Alpha-D-Ribosyltransferase | Guanine + PRPP -> PPi + H+ + GMP | cytosol | 2.4.2.22, 2.4.2.7, 2.4.2.8 | crx:CRECT_0726 or crx:CRECT_1552 | -
Adenylate Cyclase, Nucleus | ATP -> cAMP + PPi + H+ | cytosol | 4.6.1.1 | oac:Oscil6304_5106 or len:LEP3755_10520 or gai:IMCC3135_31570 or sulr:B649_05835 | -
Guanylate Cyclase, Nucleus | GTP -> cGMP + PPi + H+ | cytosol | 4.6.1.1, 4.6.1.2 | oac:Oscil6304_5106 or len:LEP3755_10520 or gai:IMCC3135_31570 or sulr:B649_05835 | -
1-(5'-Phosphoribosyl)-5-Amino-4-Imidazolecarboxamide:Pyrophosphate Phosphoribosyltransferase | 5-Amino-4-imidazolecarboxyamide + PRPP -> AICAR + PPi + H+ | cytosol | 2.4.2.7 | crx:CRECT_1552 | -
6-N-(1,2-Dicarboxyethyl)Amp Amp-Lyase | SAICAR <-> Fumarate + AICAR | cytosol | 4.3.2.2 | crx:CRECT_0016 | -
6-N-(1,2-dicarboxyethyl)AMP AMP-lyase | Adenylosuccinate <-> AMP + Fumarate | cytosol | 4.3.2.2 | crx:CRECT_0016 | -
10-Formyltetrahydrofolate:5'-phosphoribosyl-5-amino-4- | 10-Formyltetrahydrofolate + AICAR <-> FAICAR + Tetrahydrofolate | cytosol | 2.1.2.3 | crx:CRECT_0971 | -
Phosphoribosylglycinamide Formyltransferase | 10-Formyltetrahydrofolate + GAR <-> H+ + Tetrahydrofolate + N-Formyl-GAR | cytosol | 2.1.2.2 | crx:CRECT_2270 | -
Phosphoribosylformylglycinamidine Synthase | N-Formyl-GAR + H2O + ATP + L-Glutamine -> 5'-Phosphoribosylformylglycinamidine + ADP + Phosphate + L-Glutamate + H+ | cytosol | 6.3.5.3 | cbm:CBF_2635 or taci:TDSAC_1210 | -
Phosphoribosylformylglycinamidine Cyclo-Ligase | ATP + 5'-Phosphoribosylformylglycinamidine <-> AIR + ADP + Phosphate + H+ | cytosol | 6.3.3.1 | crx:CRECT_2347 | -
IMP 1,2-hydrolase (decyclizing) | FAICAR -> H2O + IMP | cytosol | 2.1.2.3, 3.5.4.10 | crx:CRECT_0971 | -
5'-AMP nucleotidase | IMP + H2O <-> Inosine + Phosphate | cytosol | 3.1.3.5, 3.1.3.99 | hvn:EI420_13945 or bih:BIP78_1623 or crx:CRECT_2103 | -
ADENYLOSUCCINATE-SYNTHASE-RXN | GTP + L-Aspartate + IMP -> Phosphate + GDP + 2 H+ + Adenylosuccinate | cytosol | 6.3.4.4 | crx:CRECT_0355 | -
5-carboxyamino-1-(5-phospho-D-ribosyl)imidazole carboxymutase | 5'-Phosphoribosyl-4-carboxy-5-aminoimidazole -> 5-phosphoribosyl-5-carboxyaminoimidazole + H+ | cytosol | 5.4.99.18 | crx:CRECT_1511 or mpl:Mpal_0417 | -
Phosphoribosylaminoimidazole-Succinocarboxamide Synthetase | ATP + L-Aspartate + 5'-Phosphoribosyl-4-carboxy-5-aminoimidazole -> SAICAR + ADP + Phosphate + 2 H+ | cytosol | 6.3.2.6 | crx:CRECT_1169 or pra:PALO_01055 | -
3.6.4.9-RXN | H2O + ATP -> ADP + Phosphate + H+ | cytosol | 3.6.1.15, 3.6.1.3, 3.6.1.5 | phar:NCTC13077_00022 or crx:CRECT_1720 or crx:CRECT_0613 or dde:Dde_0495 | -
APS:ATP adenylyltransferase | ATP + APS -> Sulfate + H+ + AppppA | cytosol | 2.7.7.53 | marm:YQ22_15820 or crx:CRECT_1279 | -
Bis(5'-Nucleosyl)-Tetraphosphatase (Symmetrical) | AppppA + H2O <-> 2 ADP | cytosol | 3.6.1.41 | oih:OB1223 or mht:D648_14340 | -
ADP:ATP adenylyltransferase | ATP + ADP -> Phosphate + H+ + AppppA | cytosol | 2.7.7.53 | marm:YQ22_15820 or crx:CRECT_1279 | -
Amp Phosphoribohydrolase | H2O + AMP <-> alpha-D-Ribose 5-phosphate + Adenine | cytosol | 3.2.2.4 | pdag:4362423_00878 | -
ADENPRIBOSYLTRAN-RXN | Adenine + PRPP -> PPi + AMP + H+ | cytosol | 2.4.2.7, 2.4.2.8 | crx:CRECT_1552 | -
Adenine aminohydrolase | H2O + H+ + Adenine <-> HYXN + NH3 | cytosol | 3.5.4.2 | acin:CBP34_04590 | -
Adp-Ribose Pyrophosphatase | ADPribose + H2O -> AMP + 2 H+ + ribose-5-phosphate | cytosol | 3.6.1.-, 3.6.1.13, 3.6.1.21 | tmc:LMI_2688 | -
Gtp Diphosphokinase | ATP + GTP <-> AMP + 2 H+ + Guanosine 5'-triphosphate,3'-diphosphate | cytosol | 2.7.6.5 | crx:CRECT_1600 | -
Guanosine-5'-Triphosphate,3'-Diphosphate Pyrophosphatase | Guanosine 5'-triphosphate,3'-diphosphate + H2O -> Guanosine 3',5'-bis(diphosphate) + Phosphate + H+ | cytosol | 3.6.1.11, 3.6.1.40 | crx:CRECT_2051 | -
Guanosine-3',5'-bis(diphosphate) 3'-pyrophosphohydrolase | H2O + Guanosine 3',5'-bis(diphosphate) -> PPi + GDP | cytosol | 3.1.7.2 | crx:CRECT_1600 | -
Adenylokinase | ATP + AMP + H+ <-> 2 ADP | cytosol | 2.7.4.3 | crx:CRECT_1592 | -
ATP:IDP phosphotransferase | IDP + ATP <-> ITP + ADP | cytosol | 2.7.4.6 | crx:CRECT_2060 | -
Inosine 5'-triphosphate pyrophosphohydrolase | H2O + ITP -> PPi + 2 H+ + IMP | cytosol | 3.6.1.-, 3.6.1.19, 3.6.1.8 | crx:CRECT_0316 | -
ATP:ADP phosphatransferase | -> | several | - | crx:CRECT_2060 | - Closed in the default model.
Gdp Phosphotransferase | ATP + GDP <-> ADP + GTP | cytosol | 2.7.4.6 | crx:CRECT_2060 | -
Atp:Didp Phosphotransferase | dIDP + ATP <-> dITP + ADP | cytosol | 2.7.4.6 | crx:CRECT_2060 | -
2'-Deoxyinosine-5'-triphosphate pyrophosphohydrolase | H2O + dITP -> dIMP + PPi + 2 H+ | cytosol | 3.6.1.-, 3.6.1.19 | crx:CRECT_0316 | -
Glutamine Ribosylpyrophosphate 5-Phosphate Amidotransferase | H2O + L-Glutamine + PRPP -> 5-Phosphoribosylamine + PPi + L-Glutamate + H+ | cytosol | 2.4.2.14 | crx:CRECT_2145 | -
Phosphoribosylglycinamide Synthetase | ATP + Glycine + 5-Phosphoribosylamine -> ADP + Phosphate + H+ + GAR | cytosol | 6.3.4.13 | crx:CRECT_0473 | -
XTP pyrophosphohydrolase | XTP + H2O -> PPi + 2 H+ + XMP | cytosol | 3.6.1.-, 3.6.1.19, 3.6.1.66 | crx:CRECT_0316 | -
GTP diphosphohydrolase (diphosphate-forming) | H2O + GTP -> PPi + 2 H+ + GMP | cytosol | 3.6.1.19, 3.6.1.8 | crx:CRECT_0316 | -

Subsystem: Purine metabolism